HOT1A3_DRAM_gapfill_model_SEED_model (wosnat/HOT1A3-model): Aminobenzoate degradation
Organism: an organism or community that the file does not name
4 reactions and 3 genes.
The model file names no subsystems; reactions are grouped by the subsystem or pathway that their identifiers have in BiGG, VMH, KEGG or MetaCyc, so a group may be only a fragment of its pathway.

1. Acylamide aminohydrolase, EC 3.5.1.4
   H2O + Benzamide → NH3 + Benzoate  (cytosol_0)
   Genes: ACZ81_RS19175

2. 4 hydroxybenzoate carboxy lyase phenol forming, EC 4.1.1.61
   H+ + 4-Hydroxybenzoate → CO2 + Phenol  (cytosol_0)
   Genes: ACZ81_RS00880

3. rxn07627, EC 1.14.13.-
   NADPH + O2 + H+ + Thiobenzamide → H2O + NADP + Thiobenzamide S-oxide  (cytosol_0)
   Genes: ACZ81_RS13550

4. rxn07628, EC 1.14.13.-
   NADPH + O2 + H+ + Thiobenzamide S-oxide → H2O + NADP + Thiobenzamide S,S-dioxide  (cytosol_0)
   Genes: ACZ81_RS13550